Fatty acid elongation in Haloferax volcanii (strain ATCC 29605 / DSM 3757 / JCM 8879 / NBRC 14742 / NCIMB 2012 / VKM B-1768 / DS2)
Subsystem of Path2Models BMID000000140545, a genome-scale metabolic model of Haloferax volcanii (strain ATCC 29605 / DSM 3757 / JCM 8879 / NBRC 14742 / NCIMB 2012 / VKM B-1768 / DS2). It holds 8 reactions and 12 genes.
The model assigns no subsystems; reactions are grouped by the KEGG pathway of their KEGG reaction, so a group may be only a fragment of its pathway. Arrows are two-way because the pipeline did not curate directions.

- CoA + 3-oxohexanoyl-CoA <-> acetyl-CoA(4-) + butanoyl-CoA in the intracellular. butanoyl-CoA:acetyl-CoA C-butanoyltransferase (EC 2.3.1.155, 2.3.1.16, 2.3.1.9), encoded by HVO_RS08705 [HVO_0835] or HVO_RS09620 [HVO_1025] or HVO_RS04175 [HVO_A0522] or HVO_RS13875 [HVO_1914]. KEGG R01177.
- CoA + 3-oxooctanoyl-CoA <-> acetyl-CoA(4-) + hexanoyl-CoA in the intracellular. Hexanoyl-CoA:acetyl-CoA C-acyltransferase (EC 2.3.1.155, 2.3.1.16, 2.3.1.9), encoded by HVO_RS13875 [HVO_1914]. KEGG R04747.
- CoA + 3-oxodecanoyl-CoA <-> acetyl-CoA(4-) + octanoyl-CoA(4-) in the intracellular. Octanoyl-CoA:acetyl-CoA C-acyltransferase (EC 2.3.1.155, 2.3.1.16, 2.3.1.9), encoded by HVO_RS13875 [HVO_1914]. KEGG R03778.
- CoA + 3-oxolauroyl-CoA <-> acetyl-CoA(4-) + decanoyl-CoA in the intracellular. Decanoyl-CoA:acetyl-CoA C-acyltransferase (EC 2.3.1.155, 2.3.1.16, 2.3.1.9), encoded by HVO_RS13875 [HVO_1914]. KEGG R04742.
- CoA + 3-oxotetradecanoyl-CoA <-> acetyl-CoA(4-) + lauroyl-CoA(4-) in the intracellular. Lauroyl-CoA:acetyl-CoA C-acyltransferase (EC 2.3.1.155, 2.3.1.16, 2.3.1.9), encoded by HVO_RS13875 [HVO_1914]. KEGG R03858.
- CoA + 3-oxopalmitoyl-CoA(4-) <-> acetyl-CoA(4-) + myristoyl-CoA(4-) in the intracellular. myristoyl-CoA:acetylCoA C-myristoyltransferase (EC 2.3.1.155, 2.3.1.16, 2.3.1.9), encoded by HVO_RS13875 [HVO_1914]. KEGG R03991.
- H2O + palmitoyl-CoA <-> H(+) + palmitate + CoA in the intracellular. Palmitoyl-CoA hydrolase (EC 3.1.2.2, 3.1.2.22), encoded by HVO_RS13885 [HVO_1917] or MetaCyc_GCOK_34_MONOMER or MetaCyc_GCOK_1553_MONOMER. KEGG R01274.
- H2O + trans-dec-2-enoyl-CoA <-> (S)-3-hydroxydecanoyl-CoA in the intracellular. (S)-Hydroxydecanoyl-CoA hydro-lyase (EC 4.2.1.17, 4.2.1.74), encoded by MetaCyc_GCOK_3527_MONOMER or MetaCyc_GCOK_3547_MONOMER or MetaCyc_GCOK_1391_MONOMER or MetaCyc_GCOK_1464_MONOMER or MetaCyc_GCOK_1880_MONOMER. KEGG R04744.

Genes: HVO_RS08705, HVO_RS09620, HVO_RS04175, HVO_RS13875, HVO_RS13885, MetaCyc_GCOK_34_MONOMER, MetaCyc_GCOK_1553_MONOMER, MetaCyc_GCOK_3527_MONOMER, MetaCyc_GCOK_3547_MONOMER, MetaCyc_GCOK_1391_MONOMER, MetaCyc_GCOK_1464_MONOMER, MetaCyc_GCOK_1880_MONOMER